Exchange and demand reactions in an organism or community that the file does not name
Subsystem of bin29.mdl (vicru93/Community-scale-metabolic-modelling-in-AD), a genome-scale metabolic model of an organism or community that the file does not name. It holds 98 reactions.

Boundary reactions, extracellular space, both ways: Putrescine; Cytosine; ala-L-Thr-L; Calomide; 5-Aminolevulinate; Tetrathionate; H2; Cbl; Riboflavin; Molybdate; L-Tryptophan; PPi; Ala-His; Acetaldehyde; Vitamin B12; Mn2+; gly-pro-L; NADP; Gly-Cys; Maltose; Co2+; Pb; Sulfate; Cl-; NH3; H+; Uracil; D-Ribose; gly-glu-L; L-alanylglycine; AMP; H2S; gly-asn-L; BIOT; Cys-Gly; GMP; CO2; Allantoin; CoA; L-Arabinose; Formate; ala-L-asp-L; fe3; D-Methionine; D-Lactate; Ala-Gln; Spermidine; Gly-Met; Thiamin; Methanol; Gly-Tyr; L-Proline; Nitrous oxide; met-L-ala-L; Fe-enterochlin; chromate; Cu2+; H2S2O3; Gly-Gln; Ca2+; n-Butanol; Melibiose; Gly-Phe; GSH; K+; Fe2+; NO; Glycerol-3-phosphate; H2O; Nitrite; Maltohexaose; Ala-Leu; gly-asp-L; O2; Ethanol; Enterobactin; Propionate; Citrate; Zn2+; Mg; L-methionine R-oxide; L-Methionine S-oxide; Amylotriose; Sulfite; Folate; N2; Na+; Hg2+; Xylose; ala-L-glu-L; Pyruvate; Acetate; L-Methionine; Cd2+; Gly-Leu; Phosphate.
Boundary reactions, cytosol, leaves the system: Biomass; glycogen(n-1).